Vitamin B2 metabolism in Coprococcus catus GD/7
Subsystem of AGORA 1.03 Coprococcus catus GD/7, a genome-scale metabolic model of Coprococcus catus GD/7. It holds 14 reactions and 14 genes.

reaction | equation | compartment | EC | gene rule | PMID
DB4PS: 3,4-Dihydroxy-2-butanone-4-phosphate synthase | D-ribulose 5-phosphate(2-) -> 3,4-dihydroxy-2-butanone 4-phosphate + Formate + proton | cytosol | 4.1.99.12 | 717962.3.peg.1456 | -
RBFSa: riboflavin synthase | 4-(1-D-Ribitylamino)-5-aminouracil + 3,4-dihydroxy-2-butanone 4-phosphate -> 6,7-Dimethyl-8-(1-D-ribityl)lumazine + 2 Water + hydrogenphosphate | cytosol | 2.5.1.78, 2.5.1.9 | 717962.3.peg.1457 | -
RBFSb: riboflavin synthase | 2 6,7-Dimethyl-8-(1-D-ribityl)lumazine -> 4-(1-D-Ribitylamino)-5-aminouracil + Riboflavin | cytosol | 2.5.1.9 | 717962.3.peg.1455 | -
FLVRx: flavin reductase (NAD) | proton + Nicotinamide adenine dinucleotide - reduced + Riboflavin -> Nicotinamide adenine dinucleotide + Reduced riboflavin | cytosol | 1.5.1.36, 1.5.1.41 | g.3102.peg.1540 | -
RBFK: Riboflavin Kinase | ATP + Riboflavin -> ADP + FMN + proton | cytosol | 2.7.1.26 | 717962.3.peg.2885 | -
FMNAT: FMN Adenylyltransferase | ATP + FMN + proton -> Flavin adenine dinucleotide oxidized + Diphosphate | cytosol | 2.7.7.2 | 717962.3.peg.2885 | -
GTPCII: GTP cyclohydrolase II | GTP + 3 Water -> 2,5-Diamino-6-hydroxy-4-(5-phosphoribosylamino)-pyrimidine + Formate + 2 proton + Diphosphate | cytosol | - | g.3102.peg.705 | -
DHPPDA: diaminohydroxyphosphoribosylaminopyrimidine deaminase | 2,5-Diamino-6-hydroxy-4-(5-phosphoribosylamino)-pyrimidine + Water + proton -> 5-Amino-6-(5-phosphoribosylamino)uracil + Ammonium | cytosol | - | (g.3102.peg.973 and g.3102.peg.973) or (g.3102.peg.1358 or g.3102.peg.3013) | -
APRAUR: 5-amino-6-(5-phosphoribosylamino)uracil reductase | 5-Amino-6-(5-phosphoribosylamino)uracil + proton + Nicotinamide adenine dinucleotide phosphate - reduced -> 5-Amino-6-(5-phosphoribitylamino)uracil + Nicotinamide adenine dinucleotide phosphate | cytosol | 1.1.1.193 | 717962.3.peg.1454 | -
PMDPHT: pyrimidine phosphatase | 5-Amino-6-(5-phosphoribitylamino)uracil + Water -> 4-(1-D-Ribitylamino)-5-aminouracil + hydrogenphosphate | cytosol | 3.1.3.-, 3.1.3.104 | unknown gene | -
GTPCII2: GTP cyclohydrolase II (25drapp) | GTP + 3 Water -> 2,5-Diamino-6-(ribosylamino)-4-(3H)-pyrimidinone 5-phosphate + Formate + 2 proton + Diphosphate | cytosol | 3.5.4.25 | 717962.3.peg.1456 | -
DHPPDA2: diaminohydroxyphosphoribosylaminopryrimidine deaminase (25drapp) | 2,5-Diamino-6-(ribosylamino)-4-(3H)-pyrimidinone 5-phosphate + Water + proton -> 5-Amino-6-(5-phosphoribosylamino)uracil + Ammonium | cytosol | 3.5.4.26 | 717962.3.peg.1454 | -
GTPDPK: GTP diphosphokinase | ATP + GTP -> AMP + Guanosine 3-diphosphate 5-triphosphate + proton | cytosol | 2.7.6.5 | (g.3102.peg.34 or g.3102.peg.1689) or g.3102.peg.2597 | -
NTD5_a: 5-Nucleotidase (dTMP) | Water + NMN -> hydrogenphosphate + N-Ribosylnicotinamide | cytosol | 3.1.3.35, 3.1.3.5, 3.1.3.89 | g.3102.peg.2647 | -